Organism: Saccharomyces cerevisiae
Category: Metabolite Pathway / Metabolic

## Summary
The biosynthesis of cardiolipin (CL) begins in the endoplasmic reticulum. Glycerone phosphate interacts with an NADPH resulting in the release of NADP and glycerol 3-phosphate. Glycerol 3-phosphate reacts with glycerol-3-phosphate O-acyltransferase resulting in the release of 1-acyl-sn-glycerol 3-phosphate (lysophosphatidic acid or LysoPA). The resulting compound reacts with an acyl-CoA via lysophosphatidate acyltransferase, resulting in the release of a phosphatidic acid (PA or 1,2-diacyl-sn-glycerol 3-phosphate). Phosphatidic acid is transported to the mitochondrial outer membrane. Once in, it gets transported into the mitochondrial inner membrane. The phosphatidic acid reacts with cytidine triphosphate through a phosphatidate cytidyltransferase resulting in the release of a CDP-diacylglycerol (CDP-DG). The resulting compound reacts with a glycerol 3-phosphate through a CDP-diacylglycerol-glycerol-3-phosphate 3-phosphatidyltransferase resulting in the release of cytidine monophosphate and phosphatidylglycerophosphate (PGP). PGP reacts with phosphatidylglycerophosphatase GEP4 resulting in the release of phosphatidylglycerol (PG). PG reacts with a CDP-DG through a cardiolipin synthase resulting in the release of CL and cytidine monophosphate. Cardiolipin remodelling begins with the removal of an acyl chain to form 1-monolysocardiolipin (1-MLCL) via the lipase Cld1p. This is followed by the enzyme Taz1p transferring an acyl chain from a phospholipid (e.g. phosphatidylcholine) to reform cardiolipin.

## Reactions and transport
1. Hydrogen Ion + Glycerone phosphate + NADPH => NADP + Glycerol 3-phosphate
2. (2E)-Hexadecenoyl-CoA + Glycerol 3-phosphate => Coenzyme A + 1-palmitoylglycerol 3-phosphate; enzyme: Glycerol-3-phosphate O-acyltransferase (GPT2, SCT1)
3. Palmityl-CoA + 1-palmitoylglycerol 3-phosphate => Coenzyme A + PA(10:0/14:1(11Z)); enzyme: oleoyl-CoA: lysophosphatidate acyltransferase (LOA1, ALE1, TGL4, SLC1, TGL5)
4. Transport: PA(10:0/14:1(11Z)) [Endoplasmic Reticulum] => PA(10:0/14:1(11Z)) [Mitochondrial Outer Membrane]; transporter: ERMES COMPLEX (MMM1, MDM12, MDM10, MDM34)
5. Transport: PA(10:0/14:1(11Z)) [Mitochondrial Outer Membrane] => PA(10:0/14:1(11Z)) [Inner Membrane]; transporter: Ups1/Mdm35p heterodimer (UPS1, MDM35)
6. Cytidine triphosphate + Hydrogen Ion + PA(10:0/14:1(11Z)) => CDP-DG(10:0/14:1(11Z)) + Pyrophosphate; enzyme: Phosphatidate cytidylyltransferase (CDS1, TAM41); EC 2.7.7.41
7. CDP-DG(10:0/14:1(11Z)) + Glycerol 3-phosphate => Cytidine monophosphate + PGP(16:0/16:0) + Hydrogen Ion; enzyme: CDP-diacylglycerol--glycerol-3-phosphate 3-phosphatidyltransferase (PGS1); EC 2.7.8.5
8. Water + PGP(16:0/16:0) => PG(16:0/16:0) + Phosphate; enzyme: Phosphatidylglycerophosphatase GEP4, mitochondrial (GEP4); EC 3.1.3.27
9. CDP-DG(18:1(9Z)/30:0) + PG(16:0/16:0) => Cytidine monophosphate + Hydrogen Ion + CL(10:0/14:1(11Z)/18:1(9Z)/30:0); enzyme: Cardiolipin synthase (CMP-forming) (CRD1); EC 2.7.8.41
10. CL(10:0/14:1(11Z)/18:1(9Z)/30:0) => CL(10:0/14:1(11Z)/18:1(9Z)/30:0) (the change is not specified)
11. CL(10:0/14:1(11Z)/18:1(9Z)/30:0) => 1-MLCL(0:0/16:0/16:0/16:0); enzyme: lipase Cldp1 (CENPK1137D_3078)
12. 1-MLCL(0:0/16:0/16:0/16:0) => 2-MLCL(16:0/16:0/16:0/0:0)
13. 2-MLCL(16:0/16:0/16:0/0:0) => 2-MLCL(16:0/16:0/16:0/0:0) (the change is not specified)
14. 2-MLCL(16:0/16:0/16:0/0:0) => CL(10:0/14:1(11Z)/18:1(9Z)/30:0); enzyme: transacylase Taz1p (CENPK1137D_1833)

## Proteins
Glycerol-3-phosphate O-acyltransferase 2 (GPT2, P36148); Glycerol-3-phosphate O-acyltransferase 1 (SCT1, P32784); acyl-CoA:lyso-phospholipid acyltransferase (ALE1, Q08548); Probable 1-acyl-sn-glycerol-3-phosphate acyltransferase (SLC1, P33333); Lipase 4 (TGL4, P36165); Lysophosphatidic acid:oleoyl-CoA acyltransferase 1 (LOA1, Q06508); Lipase 5 (TGL5, Q12043); CDP-diacylglycerol--glycerol-3-phosphate 3-phosphatidyltransferase (PGS1, P25578); Phosphatidate cytidylyltransferase, mitochondrial (TAM41, P53230); Phosphatidylglycerophosphatase GEP4, mitochondrial (GEP4, P38812); Protein UPS1, mitochondrial (UPS1, Q05776); Mitochondrial distribution and morphology protein 34 (MDM34, P53083); Phosphatidate cytidylyltransferase (CDS1, P38221); Mitochondrial distribution and morphology protein 35 (MDM35, O60200); Maintenance of mitochondrial morphology protein 1 (MMM1, P41800); Mitochondrial distribution and morphology protein 10 (MDM10, P18409); Mitochondrial distribution and morphology protein 12 (MDM12, Q92328); Cardiolipin synthase (CMP-forming) (CRD1, Q07560); lipase Cldp1 (CENPK1137D_3078, N1P9W4); transacylase Taz1p (CENPK1137D_1833, N1NWI7)

## Metabolites
(2E)-Hexadecenoyl-CoA; 1-MLCL(0:0/16:0/16:0/16:0); 1-palmitoylglycerol 3-phosphate; 2-MLCL(16:0/16:0/16:0/0:0); CDP-DG(10:0/14:1(11Z)); CDP-DG(18:1(9Z)/30:0); CL(10:0/14:1(11Z)/18:1(9Z)/30:0); Coenzyme A; Cytidine monophosphate; Cytidine triphosphate; Glycerol 3-phosphate; Glycerone phosphate; Hydrogen Ion; NADP; NADPH; PA(10:0/14:1(11Z)); PG(16:0/16:0); PGP(16:0/16:0); Palmityl-CoA; Phosphate; Pyrophosphate; Water

## References
PMID 8196651, PMID 7961476, PMID 15210723, PMID 7476212, PMID 8789261, PMID 9169874, PMID 11544256, PMID 8196765, PMID 24374639, PMID 7608137, PMID 1332308, PMID 8972579, PMID 8203164

Pathway: Cardiolipin Biosynthesis CL(10:0/14:1(11Z)/18:1(9Z)/30:0) (SMP0003628, PW004426)